A KEGG organism pathway
Organism: Pseudoxanthomonas suwonensis J1 (Prokaryotes > Bacteria > other Gammaproteobacteria > Pseudoxanthomonas)
Genes are placed on KEGG's reference pathway by orthology. The organism may not use every step.

Reactions:
- Geraniol => Geranial. Geraniol + NADP+ <=> Geranial + NADPH + H+ (R03581, EC 1.1.1.183). Catalysed by alcohol/geraniol dehydrogenase (NADP+): WQ53_09835.
- 3-Hydroxy-3-(4-methylpent-3-en-1-yl)glutaryl-CoA => 7-Methyl-3-oxo-6-octenoyl-CoA. 3-Hydroxy-3-(4-methylpent-3-en-1-yl)glutaryl-CoA <=> 7-Methyl-3-oxo-6-octenoyl-CoA + Acetate (R08090, EC 4.1.3.4). Catalysed by hydroxymethylglutaryl-CoA lyase: WQ53_15215.
- 7-Methyl-3-oxo-6-octenoyl-CoA => 5-Methylhex-4-enoyl-CoA. 7-Methyl-3-oxo-6-octenoyl-CoA + CoA <=> 5-Methylhex-4-enoyl-CoA + Acetyl-CoA (R08091, EC 2.3.1.16). Catalysed by acetyl-CoA acyltransferase: WQ53_00305.
- (2E)-5-Methylhexa-2,4-dienoyl-CoA => 3-Hydroxy-5-methylhex-4-enoyl-CoA. (2E)-5-Methylhexa-2,4-dienoyl-CoA + H2O <=> 3-Hydroxy-5-methylhex-4-enoyl-CoA (R08093, EC 4.2.1.17). Catalysed by 3-hydroxyacyl-CoA dehydrogenase / enoyl-CoA hydratase / 3-hydroxybutyryl-CoA epimerase: WQ53_01940.
- 3-Hydroxy-5-methylhex-4-enoyl-CoA => 5-Methyl-3-oxo-4-hexenoyl-CoA. 3-Hydroxy-5-methylhex-4-enoyl-CoA + NAD+ <=> 5-Methyl-3-oxo-4-hexenoyl-CoA + NADH + H+ (R08094, EC 1.1.1.35). Catalysed by 3-hydroxyacyl-CoA dehydrogenase / enoyl-CoA hydratase / 3-hydroxybutyryl-CoA epimerase: WQ53_01940.
- 5-Methyl-3-oxo-4-hexenoyl-CoA => 3-Methylcrotonyl-CoA. 5-Methyl-3-oxo-4-hexenoyl-CoA + CoA <=> 3-Methylcrotonyl-CoA + Acetyl-CoA (R08095, EC 2.3.1.16). Catalysed by acetyl-CoA acyltransferase: WQ53_00305.
- cis-2-Methyl-5-isopropylhexa-2,5-dienoyl-CoA => 3-Hydroxy-2,6-dimethyl-5-methylene-heptanoyl-CoA. cis-2-Methyl-5-isopropylhexa-2,5-dienoyl-CoA + H2O <=> 3-Hydroxy-2,6-dimethyl-5-methylene-heptanoyl-CoA (R06411, EC 4.2.1.17). Catalysed by 3-hydroxyacyl-CoA dehydrogenase / enoyl-CoA hydratase / 3-hydroxybutyryl-CoA epimerase: WQ53_01940.
- trans-2-Methyl-5-isopropylhexa-2,5-dienoyl-CoA => 3-Hydroxy-2,6-dimethyl-5-methylene-heptanoyl-CoA. trans-2-Methyl-5-isopropylhexa-2,5-dienoyl-CoA + H2O <=> 3-Hydroxy-2,6-dimethyl-5-methylene-heptanoyl-CoA (R06412, EC 4.2.1.17). Catalysed by 3-hydroxyacyl-CoA dehydrogenase / enoyl-CoA hydratase / 3-hydroxybutyryl-CoA epimerase: WQ53_01940.
- Nerol => cis-Citral. Nerol + NADP+ <=> cis-Citral + NADPH + H+ (R08083, EC 1.1.1.183). Catalysed by alcohol/geraniol dehydrogenase (NADP+): WQ53_09835.
- Links (R)-(+)-Citronellal and Citronellate. (R)-(+)-Citronellal + NAD+ + H2O <=> Citronellate + NADH + H+ (R08087, EC 1.2.1.-). Catalysed by citronellol/citronellal dehydrogenase: WQ53_05000.
- Links (S)-(-)-Citronellal and Citronellate. (S)-(-)-Citronellal + NAD+ + H2O <=> Citronellate + NADH + H+ (R08096, EC 1.2.1.-). Catalysed by citronellol/citronellal dehydrogenase: WQ53_05000.
- Links beta-Citronellol and (R)-(+)-Citronellal. beta-Citronellol + NAD+ <=> (R)-(+)-Citronellal + NADH + H+ (R10125, EC 1.1.1.-). Catalysed by citronellol/citronellal dehydrogenase: WQ53_05000.
- Links (-)-Citronellol and (S)-(-)-Citronellal. (-)-Citronellol + NAD+ <=> (S)-(-)-Citronellal + NADH + H+ (R10126, EC 1.1.1.-). Catalysed by citronellol/citronellal dehydrogenase: WQ53_05000.

Name of this pathway: Pinene, camphor and geraniol degradation - Pseudoxanthomonas suwonensis J1
KEGG pathway psuw00907
Class: Metabolism > Metabolism of terpenoids and polyketides
